# Metabolic pathways - Nitrobacter hamburgensis (part 1 of 7)
KEGG pathway nha01100
Organism: Nitrobacter hamburgensis (Prokaryotes > Bacteria > Alphaproteobacteria > Nitrobacter)
Projected from a reference pathway through KEGG orthologs, so not all of it need apply to this organism.
Class: Pathway map

## Fatty acid biosynthesis, elongation (module M00083, complete in this genome)
(1) Acetyl-[acyl-carrier protein] + Malonyl-[acyl-carrier protein] <=> Acetoacetyl-[acp]. Acetyl-[acyl-carrier protein] + Malonyl-[acyl-carrier protein] <=> Acetoacetyl-[acp] + CO2 + Acyl-carrier protein (R04355, EC 2.3.1.179, 2.3.1.41). Catalysed by 3-oxoacyl-[acyl-carrier-protein] synthase I: Nham_0041; 3-oxoacyl-[acyl-carrier-protein] synthase II: Nham_1503, Nham_1504, Nham_2351.
(2) Acetoacetyl-[acp] <=> (3R)-3-Hydroxybutanoyl-[acyl-carrier protein]. (3R)-3-Hydroxybutanoyl-[acyl-carrier protein] + NADP+ <=> Acetoacetyl-[acp] + NADPH + H+ (R04533, EC 1.1.1.100). Catalysed by 3-oxoacyl-[acyl-carrier protein] reductase: Nham_2353.
(3) (3R)-3-Hydroxybutanoyl-[acyl-carrier protein] <=> But-2-enoyl-[acyl-carrier protein]. (3R)-3-Hydroxybutanoyl-[acyl-carrier protein] <=> But-2-enoyl-[acyl-carrier protein] + H2O (R04428, EC 4.2.1.59). Catalysed by 3-hydroxyacyl-[acyl-carrier protein] dehydratase / trans-2-decenoyl-[acyl-carrier protein] isomerase: Nham_0042, Nham_2101; 3-hydroxyacyl-[acyl-carrier-protein] dehydratase: Nham_1505, Nham_1704.
(4) But-2-enoyl-[acyl-carrier protein] <=> Butyryl-[acp]. Butyryl-[acp] + NAD+ <=> But-2-enoyl-[acyl-carrier protein] + NADH + H+ (R04429, EC 1.3.1.9). Catalysed by enoyl-[acyl-carrier protein] reductase I: Nham_0040, Nham_0866. Alternatively: Butyryl-[acp] + NADP+ <=> But-2-enoyl-[acyl-carrier protein] + NADPH + H+ (R04430, EC 1.3.1.10). Catalysed by enoyl-[acyl-carrier protein] reductase I: Nham_0040, Nham_0866.
(5) Butyryl-[acp] + Malonyl-[acyl-carrier protein] <=> 3-Oxohexanoyl-[acp]. Butyryl-[acp] + Malonyl-[acyl-carrier protein] <=> 3-Oxohexanoyl-[acp] + CO2 + Acyl-carrier protein (R04952, EC 2.3.1.179, 2.3.1.41). Catalysed by 3-oxoacyl-[acyl-carrier-protein] synthase I: Nham_0041; 3-oxoacyl-[acyl-carrier-protein] synthase II: Nham_1503, Nham_1504, Nham_2351.
(6) 3-Oxohexanoyl-[acp] <=> (3R)-3-Hydroxyhexanoyl-[acyl-carrier protein]. (3R)-3-Hydroxyhexanoyl-[acyl-carrier protein] + NADP+ <=> 3-Oxohexanoyl-[acp] + NADPH + H+ (R04953, EC 1.1.1.100). Catalysed by 3-oxoacyl-[acyl-carrier protein] reductase: Nham_2353.
(7) (3R)-3-Hydroxyhexanoyl-[acyl-carrier protein] <=> trans-Hex-2-enoyl-[acp]. (3R)-3-Hydroxyhexanoyl-[acyl-carrier protein] <=> trans-Hex-2-enoyl-[acp] + H2O (R04954, EC 4.2.1.59). Catalysed by 3-hydroxyacyl-[acyl-carrier protein] dehydratase / trans-2-decenoyl-[acyl-carrier protein] isomerase: Nham_0042, Nham_2101; 3-hydroxyacyl-[acyl-carrier-protein] dehydratase: Nham_1505, Nham_1704.
(8) trans-Hex-2-enoyl-[acp] <=> Hexanoyl-[acp]. Hexanoyl-[acp] + NAD+ <=> trans-Hex-2-enoyl-[acp] + NADH + H+ (R04955, EC 1.3.1.9). Catalysed by enoyl-[acyl-carrier protein] reductase I: Nham_0040, Nham_0866. Alternatively: Hexanoyl-[acp] + NADP+ <=> trans-Hex-2-enoyl-[acp] + NADPH + H+ (R04956, EC 1.3.1.10). Catalysed by enoyl-[acyl-carrier protein] reductase I: Nham_0040, Nham_0866.
(9) Hexanoyl-[acp] + Malonyl-[acyl-carrier protein] <=> 3-Oxooctanoyl-[acp]. Hexanoyl-[acp] + Malonyl-[acyl-carrier protein] <=> 3-Oxooctanoyl-[acp] + CO2 + Acyl-carrier protein (R04957, EC 2.3.1.179, 2.3.1.41). Catalysed by 3-oxoacyl-[acyl-carrier-protein] synthase I: Nham_0041; 3-oxoacyl-[acyl-carrier-protein] synthase II: Nham_1503, Nham_1504, Nham_2351.
(10) 3-Oxooctanoyl-[acp] <=> (3R)-3-Hydroxyoctanoyl-[acyl-carrier protein]. (3R)-3-Hydroxyoctanoyl-[acyl-carrier protein] + NADP+ <=> 3-Oxooctanoyl-[acp] + NADPH + H+ (R04536, EC 1.1.1.100). Catalysed by 3-oxoacyl-[acyl-carrier protein] reductase: Nham_2353.
(11) (3R)-3-Hydroxyoctanoyl-[acyl-carrier protein] <=> trans-Oct-2-enoyl-[acp]. (3R)-3-Hydroxyoctanoyl-[acyl-carrier protein] <=> trans-Oct-2-enoyl-[acp] + H2O (R04537, EC 4.2.1.59). Catalysed by 3-hydroxyacyl-[acyl-carrier protein] dehydratase / trans-2-decenoyl-[acyl-carrier protein] isomerase: Nham_0042, Nham_2101; 3-hydroxyacyl-[acyl-carrier-protein] dehydratase: Nham_1505, Nham_1704.
(12) trans-Oct-2-enoyl-[acp] <=> Octanoyl-[acp]. Octanoyl-[acp] + NAD+ <=> trans-Oct-2-enoyl-[acp] + NADH + H+ (R04958, EC 1.3.1.9). Catalysed by enoyl-[acyl-carrier protein] reductase I: Nham_0040, Nham_0866. Alternatively: Octanoyl-[acp] + NADP+ <=> trans-Oct-2-enoyl-[acp] + NADPH + H+ (R04959, EC 1.3.1.10). Catalysed by enoyl-[acyl-carrier protein] reductase I: Nham_0040, Nham_0866.
(13) Octanoyl-[acp] + Malonyl-[acyl-carrier protein] <=> 3-Oxodecanoyl-[acp]. Octanoyl-[acp] + Malonyl-[acyl-carrier protein] <=> 3-Oxodecanoyl-[acp] + CO2 + Acyl-carrier protein (R04960, EC 2.3.1.179, 2.3.1.41). Catalysed by 3-oxoacyl-[acyl-carrier-protein] synthase I: Nham_0041; 3-oxoacyl-[acyl-carrier-protein] synthase II: Nham_1503, Nham_1504, Nham_2351.
(14) 3-Oxodecanoyl-[acp] <=> (3R)-3-Hydroxydecanoyl-[acyl-carrier protein]. (3R)-3-Hydroxydecanoyl-[acyl-carrier protein] + NADP+ <=> 3-Oxodecanoyl-[acp] + NADPH (R04534, EC 1.1.1.100). Catalysed by 3-oxoacyl-[acyl-carrier protein] reductase: Nham_2353.
(15) (3R)-3-Hydroxydecanoyl-[acyl-carrier protein] <=> trans-Dec-2-enoyl-[acp]. (3R)-3-Hydroxydecanoyl-[acyl-carrier protein] <=> trans-Dec-2-enoyl-[acp] + H2O (R04535, EC 4.2.1.59). Catalysed by 3-hydroxyacyl-[acyl-carrier protein] dehydratase / trans-2-decenoyl-[acyl-carrier protein] isomerase: Nham_0042, Nham_2101; 3-hydroxyacyl-[acyl-carrier-protein] dehydratase: Nham_1505, Nham_1704.
(16) trans-Dec-2-enoyl-[acp] <=> Decanoyl-[acp]. Decanoyl-[acp] + NAD+ <=> trans-Dec-2-enoyl-[acp] + NADH + H+ (R04961, EC 1.3.1.9). Catalysed by enoyl-[acyl-carrier protein] reductase I: Nham_0040, Nham_0866. Alternatively: Decanoyl-[acp] + NADP+ <=> trans-Dec-2-enoyl-[acp] + NADPH + H+ (R04962, EC 1.3.1.10). Catalysed by enoyl-[acyl-carrier protein] reductase I: Nham_0040, Nham_0866.
(17) Decanoyl-[acp] + Malonyl-[acyl-carrier protein] <=> 3-Oxododecanoyl-[acp]. Decanoyl-[acp] + Malonyl-[acyl-carrier protein] <=> 3-Oxododecanoyl-[acp] + CO2 + Acyl-carrier protein (R04963, EC 2.3.1.179, 2.3.1.41). Catalysed by 3-oxoacyl-[acyl-carrier-protein] synthase I: Nham_0041; 3-oxoacyl-[acyl-carrier-protein] synthase II: Nham_1503, Nham_1504, Nham_2351.
(18) 3-Oxododecanoyl-[acp] <=> (3R)-3-Hydroxydodecanoyl-[acyl-carrier protein]. (3R)-3-Hydroxydodecanoyl-[acyl-carrier protein] + NADP+ <=> 3-Oxododecanoyl-[acp] + NADPH + H+ (R04964, EC 1.1.1.100). Catalysed by 3-oxoacyl-[acyl-carrier protein] reductase: Nham_2353.
(19) (3R)-3-Hydroxydodecanoyl-[acyl-carrier protein] <=> trans-Dodec-2-enoyl-[acp]. (3R)-3-Hydroxydodecanoyl-[acyl-carrier protein] <=> trans-Dodec-2-enoyl-[acp] + H2O (R04965, EC 4.2.1.59). Catalysed by 3-hydroxyacyl-[acyl-carrier protein] dehydratase / trans-2-decenoyl-[acyl-carrier protein] isomerase: Nham_0042, Nham_2101; 3-hydroxyacyl-[acyl-carrier-protein] dehydratase: Nham_1505, Nham_1704.
(20) trans-Dodec-2-enoyl-[acp] <=> Dodecanoyl-[acyl-carrier protein]. Dodecanoyl-[acyl-carrier protein] + NAD+ <=> trans-Dodec-2-enoyl-[acp] + NADH + H+ (R04724, EC 1.3.1.9). Catalysed by enoyl-[acyl-carrier protein] reductase I: Nham_0040, Nham_0866. Alternatively: Dodecanoyl-[acyl-carrier protein] + NADP+ <=> trans-Dodec-2-enoyl-[acp] + NADPH + H+ (R04725, EC 1.3.1.10). Catalysed by enoyl-[acyl-carrier protein] reductase I: Nham_0040, Nham_0866.
(21) Dodecanoyl-[acyl-carrier protein] + Malonyl-[acyl-carrier protein] <=> 3-Oxotetradecanoyl-[acp]. Dodecanoyl-[acyl-carrier protein] + Malonyl-[acyl-carrier protein] <=> 3-Oxotetradecanoyl-[acp] + CO2 + Acyl-carrier protein (R04726, EC 2.3.1.179, 2.3.1.41). Catalysed by 3-oxoacyl-[acyl-carrier-protein] synthase I: Nham_0041; 3-oxoacyl-[acyl-carrier-protein] synthase II: Nham_1503, Nham_1504, Nham_2351.
(22) 3-Oxotetradecanoyl-[acp] <=> (3R)-3-Hydroxytetradecanoyl-[acyl-carrier protein]. (3R)-3-Hydroxytetradecanoyl-[acyl-carrier protein] + NADP+ <=> 3-Oxotetradecanoyl-[acp] + NADPH + H+ (R04566, EC 1.1.1.100). Catalysed by 3-oxoacyl-[acyl-carrier protein] reductase: Nham_2353.
(23) (3R)-3-Hydroxytetradecanoyl-[acyl-carrier protein] <=> trans-Tetradec-2-enoyl-[acp]. (3R)-3-Hydroxytetradecanoyl-[acyl-carrier protein] <=> trans-Tetradec-2-enoyl-[acp] + H2O (R04568, EC 4.2.1.59). Catalysed by 3-hydroxyacyl-[acyl-carrier protein] dehydratase / trans-2-decenoyl-[acyl-carrier protein] isomerase: Nham_0042, Nham_2101; 3-hydroxyacyl-[acyl-carrier-protein] dehydratase: Nham_1505, Nham_1704.
(24) trans-Tetradec-2-enoyl-[acp] <=> Tetradecanoyl-[acp]. Tetradecanoyl-[acp] + NAD+ <=> trans-Tetradec-2-enoyl-[acp] + NADH + H+ (R04966, EC 1.3.1.9). Catalysed by enoyl-[acyl-carrier protein] reductase I: Nham_0040, Nham_0866. Alternatively: Tetradecanoyl-[acp] + NADP+ <=> trans-Tetradec-2-enoyl-[acp] + NADPH + H+ (R04967, EC 1.3.1.10). Catalysed by enoyl-[acyl-carrier protein] reductase I: Nham_0040, Nham_0866.
(25) Tetradecanoyl-[acp] + Malonyl-[acyl-carrier protein] <=> 3-Oxohexadecanoyl-[acp]. Tetradecanoyl-[acp] + Malonyl-[acyl-carrier protein] <=> 3-Oxohexadecanoyl-[acp] + CO2 + Acyl-carrier protein (R04968, EC 2.3.1.179, 2.3.1.41). Catalysed by 3-oxoacyl-[acyl-carrier-protein] synthase I: Nham_0041; 3-oxoacyl-[acyl-carrier-protein] synthase II: Nham_1503, Nham_1504, Nham_2351.
(26) 3-Oxohexadecanoyl-[acp] <=> (3R)-3-Hydroxypalmitoyl-[acyl-carrier protein]. (3R)-3-Hydroxypalmitoyl-[acyl-carrier protein] + NADP+ <=> 3-Oxohexadecanoyl-[acp] + NADPH + H+ (R04543, EC 1.1.1.100). Catalysed by 3-oxoacyl-[acyl-carrier protein] reductase: Nham_2353.
(27) (3R)-3-Hydroxypalmitoyl-[acyl-carrier protein] <=> trans-Hexadec-2-enoyl-[acp]. (3R)-3-Hydroxypalmitoyl-[acyl-carrier protein] <=> trans-Hexadec-2-enoyl-[acp] + H2O (R04544, EC 4.2.1.59). Catalysed by 3-hydroxyacyl-[acyl-carrier protein] dehydratase / trans-2-decenoyl-[acyl-carrier protein] isomerase: Nham_0042, Nham_2101; 3-hydroxyacyl-[acyl-carrier-protein] dehydratase: Nham_1505, Nham_1704.
(28) trans-Hexadec-2-enoyl-[acp] <=> Hexadecanoyl-[acp]. Hexadecanoyl-[acp] + NAD+ <=> trans-Hexadec-2-enoyl-[acp] + NADH + H+ (R04969, EC 1.3.1.9). Catalysed by enoyl-[acyl-carrier protein] reductase I: Nham_0040, Nham_0866. Alternatively: Hexadecanoyl-[acp] + NADP+ <=> trans-Hexadec-2-enoyl-[acp] + NADPH + H+ (R04970, EC 1.3.1.10). Catalysed by enoyl-[acyl-carrier protein] reductase I: Nham_0040, Nham_0866.

## beta-Oxidation (module M00087, complete in this genome)
(1) Palmitoyl-CoA <=> trans-Hexadec-2-enoyl-CoA. Palmitoyl-CoA + FAD <=> trans-Hexadec-2-enoyl-CoA + FADH2 (R01279, EC 1.3.99.-). Catalysed by acyl-CoA dehydrogenase: Nham_1085.
(2) trans-Hexadec-2-enoyl-CoA <=> (S)-3-Hydroxyhexadecanoyl-CoA. (S)-3-Hydroxyhexadecanoyl-CoA <=> trans-Hexadec-2-enoyl-CoA + H2O (R04738, EC 4.2.1.17). Catalysed by enoyl-CoA hydratase: Nham_2662; 3-hydroxyacyl-CoA dehydrogenase / enoyl-CoA hydratase / 3-hydroxybutyryl-CoA epimerase: Nham_1087.
(3) (S)-3-Hydroxyhexadecanoyl-CoA <=> 3-Oxopalmitoyl-CoA. (S)-3-Hydroxyhexadecanoyl-CoA + NAD+ <=> 3-Oxopalmitoyl-CoA + NADH + H+ (R04737, EC 1.1.1.35). Catalysed by 3-hydroxyacyl-CoA dehydrogenase / enoyl-CoA hydratase / 3-hydroxybutyryl-CoA epimerase: Nham_1087; 3-hydroxyacyl-CoA dehydrogenase: Nham_0357.
(4) 3-Oxopalmitoyl-CoA <=> Tetradecanoyl-CoA + Acetyl-CoA. Tetradecanoyl-CoA + Acetyl-CoA <=> CoA + 3-Oxopalmitoyl-CoA (R03991, EC 2.3.1.16). Catalysed by acetyl-CoA acyltransferase: Nham_0358.
(5) Tetradecanoyl-CoA <=> trans-Tetradec-2-enoyl-CoA. Tetradecanoyl-CoA + FAD <=> trans-Tetradec-2-enoyl-CoA + FADH2 (R03990, EC 1.3.99.-). Catalysed by acyl-CoA dehydrogenase: Nham_1085.
(6) trans-Tetradec-2-enoyl-CoA <=> (S)-3-Hydroxytetradecanoyl-CoA. (S)-3-Hydroxytetradecanoyl-CoA <=> trans-Tetradec-2-enoyl-CoA + H2O (R04740, EC 4.2.1.17). Catalysed by enoyl-CoA hydratase: Nham_2662; 3-hydroxyacyl-CoA dehydrogenase / enoyl-CoA hydratase / 3-hydroxybutyryl-CoA epimerase: Nham_1087.
(7) (S)-3-Hydroxytetradecanoyl-CoA <=> 3-Oxotetradecanoyl-CoA. (S)-3-Hydroxytetradecanoyl-CoA + NAD+ <=> 3-Oxotetradecanoyl-CoA + NADH (R04739, EC 1.1.1.35). Catalysed by 3-hydroxyacyl-CoA dehydrogenase / enoyl-CoA hydratase / 3-hydroxybutyryl-CoA epimerase: Nham_1087; 3-hydroxyacyl-CoA dehydrogenase: Nham_0357.
(8) 3-Oxotetradecanoyl-CoA <=> Lauroyl-CoA + Acetyl-CoA. Lauroyl-CoA + Acetyl-CoA <=> CoA + 3-Oxotetradecanoyl-CoA (R03858, EC 2.3.1.16). Catalysed by acetyl-CoA acyltransferase: Nham_0358.
(9) Lauroyl-CoA <=> 2-trans-Dodecenoyl-CoA. Lauroyl-CoA + FAD <=> 2-trans-Dodecenoyl-CoA + FADH2 (R03857, EC 1.3.99.-). Catalysed by acyl-CoA dehydrogenase: Nham_1085.
(10) 2-trans-Dodecenoyl-CoA <=> (S)-3-Hydroxydodecanoyl-CoA. (S)-3-Hydroxydodecanoyl-CoA <=> 2-trans-Dodecenoyl-CoA + H2O (R04170, EC 4.2.1.17). Catalysed by enoyl-CoA hydratase: Nham_2662; 3-hydroxyacyl-CoA dehydrogenase / enoyl-CoA hydratase / 3-hydroxybutyryl-CoA epimerase: Nham_1087.
(11) (S)-3-Hydroxydodecanoyl-CoA <=> 3-Oxododecanoyl-CoA. (S)-3-Hydroxydodecanoyl-CoA + NAD+ <=> 3-Oxododecanoyl-CoA + NADH + H+ (R04741, EC 1.1.1.35). Catalysed by 3-hydroxyacyl-CoA dehydrogenase / enoyl-CoA hydratase / 3-hydroxybutyryl-CoA epimerase: Nham_1087; 3-hydroxyacyl-CoA dehydrogenase: Nham_0357.
(12) 3-Oxododecanoyl-CoA <=> Decanoyl-CoA + Acetyl-CoA. Decanoyl-CoA + Acetyl-CoA <=> CoA + 3-Oxododecanoyl-CoA (R04742, EC 2.3.1.16). Catalysed by acetyl-CoA acyltransferase: Nham_0358.
(13) Decanoyl-CoA <=> trans-Dec-2-enoyl-CoA. Decanoyl-CoA + FAD <=> trans-Dec-2-enoyl-CoA + FADH2 (R04754, EC 1.3.99.-). Catalysed by acyl-CoA dehydrogenase: Nham_1085.
(14) trans-Dec-2-enoyl-CoA <=> (S)-Hydroxydecanoyl-CoA. (S)-Hydroxydecanoyl-CoA <=> trans-Dec-2-enoyl-CoA + H2O (R04744, EC 4.2.1.17). Catalysed by enoyl-CoA hydratase: Nham_2662; 3-hydroxyacyl-CoA dehydrogenase / enoyl-CoA hydratase / 3-hydroxybutyryl-CoA epimerase: Nham_1087.
(15) (S)-Hydroxydecanoyl-CoA <=> 3-Oxodecanoyl-CoA. (S)-Hydroxydecanoyl-CoA + NAD+ <=> 3-Oxodecanoyl-CoA + NADH + H+ (R04743, EC 1.1.1.35). Catalysed by 3-hydroxyacyl-CoA dehydrogenase: Nham_0357.
(16) 3-Oxodecanoyl-CoA <=> Octanoyl-CoA + Acetyl-CoA. Octanoyl-CoA + Acetyl-CoA <=> CoA + 3-Oxodecanoyl-CoA (R03778, EC 2.3.1.16). Catalysed by acetyl-CoA acyltransferase: Nham_0358.
(17) Octanoyl-CoA <=> trans-Oct-2-enoyl-CoA. Octanoyl-CoA + FAD <=> trans-Oct-2-enoyl-CoA + FADH2 (R03777, EC 1.3.99.-). Catalysed by acyl-CoA dehydrogenase: Nham_1085.
(18) trans-Oct-2-enoyl-CoA <=> (S)-3-Hydroxyoctanoyl-CoA. (S)-3-Hydroxyoctanoyl-CoA <=> trans-Oct-2-enoyl-CoA + H2O (R04746, EC 4.2.1.17). Catalysed by enoyl-CoA hydratase: Nham_2662; 3-hydroxyacyl-CoA dehydrogenase / enoyl-CoA hydratase / 3-hydroxybutyryl-CoA epimerase: Nham_1087.
(19) (S)-3-Hydroxyoctanoyl-CoA <=> 3-Oxooctanoyl-CoA. (S)-3-Hydroxyoctanoyl-CoA + NAD+ <=> 3-Oxooctanoyl-CoA + NADH + H+ (R04745, EC 1.1.1.35). Catalysed by 3-hydroxyacyl-CoA dehydrogenase / enoyl-CoA hydratase / 3-hydroxybutyryl-CoA epimerase: Nham_1087; 3-hydroxyacyl-CoA dehydrogenase: Nham_0357.
(20) 3-Oxooctanoyl-CoA <=> Hexanoyl-CoA + Acetyl-CoA. Hexanoyl-CoA + Acetyl-CoA <=> CoA + 3-Oxooctanoyl-CoA (R04747, EC 2.3.1.16). Catalysed by acetyl-CoA acyltransferase: Nham_0358.
(21) Hexanoyl-CoA <=> trans-Hex-2-enoyl-CoA. Hexanoyl-CoA + FAD <=> trans-Hex-2-enoyl-CoA + FADH2 (R04751, EC 1.3.99.-). Catalysed by acyl-CoA dehydrogenase: Nham_1085.
(22) trans-Hex-2-enoyl-CoA <=> (S)-Hydroxyhexanoyl-CoA. (S)-Hydroxyhexanoyl-CoA <=> trans-Hex-2-enoyl-CoA + H2O (R04749, EC 4.2.1.17). Catalysed by enoyl-CoA hydratase: Nham_2662; 3-hydroxyacyl-CoA dehydrogenase / enoyl-CoA hydratase / 3-hydroxybutyryl-CoA epimerase: Nham_1087.
(23) (S)-Hydroxyhexanoyl-CoA <=> 3-Oxohexanoyl-CoA. (S)-Hydroxyhexanoyl-CoA + NAD+ <=> 3-Oxohexanoyl-CoA + NADH + H+ (R04748, EC 1.1.1.35). Catalysed by 3-hydroxyacyl-CoA dehydrogenase / enoyl-CoA hydratase / 3-hydroxybutyryl-CoA epimerase: Nham_1087; 3-hydroxyacyl-CoA dehydrogenase: Nham_0357.
(24) 3-Oxohexanoyl-CoA <=> Butanoyl-CoA + Acetyl-CoA. Acetyl-CoA + Butanoyl-CoA <=> CoA + 3-Oxohexanoyl-CoA (R01177, EC 2.3.1.16, 2.3.1.9). Catalysed by acetyl-CoA C-acetyltransferase: Nham_0358, Nham_1086, Nham_2560.
(25) Butanoyl-CoA <=> Crotonoyl-CoA. Butanoyl-CoA + FAD <=> FADH2 + Crotonoyl-CoA (R01175, EC 1.3.99.-). Catalysed by acyl-CoA dehydrogenase: Nham_1085.
(26) Crotonoyl-CoA <=> (S)-3-Hydroxybutanoyl-CoA. (S)-3-Hydroxybutanoyl-CoA <=> Crotonoyl-CoA + H2O (R03026, EC 4.2.1.17). Catalysed by enoyl-CoA hydratase: Nham_2662; 3-hydroxyacyl-CoA dehydrogenase / enoyl-CoA hydratase / 3-hydroxybutyryl-CoA epimerase: Nham_1087.
(27) (S)-3-Hydroxybutanoyl-CoA <=> Acetoacetyl-CoA. (S)-3-Hydroxybutanoyl-CoA + NAD+ <=> Acetoacetyl-CoA + NADH + H+ (R01975, EC 1.1.1.35). Catalysed by 3-hydroxyacyl-CoA dehydrogenase / enoyl-CoA hydratase / 3-hydroxybutyryl-CoA epimerase: Nham_1087; 3-hydroxyacyl-CoA dehydrogenase: Nham_0357.
(28) Acetoacetyl-CoA <=> Acetyl-CoA. 2 Acetyl-CoA <=> CoA + Acetoacetyl-CoA (R00238, EC 2.3.1.16, 2.3.1.9). Catalysed by acetyl-CoA C-acetyltransferase: Nham_0358, Nham_1086, Nham_2560.

## Reductive pentose phosphate cycle (Calvin cycle) (module M00165, complete in this genome)
(1) CO2 + D-Ribulose 1,5-bisphosphate <=> 3-Phospho-D-glycerate. D-Ribulose 1,5-bisphosphate + CO2 + H2O <=> 2 3-Phospho-D-glycerate (R00024, EC 4.1.1.39). Catalysed by ribulose-bisphosphate carboxylase large chain: Nham_3751, Nham_4049, Nham_4332; ribulose-bisphosphate carboxylase small chain: Nham_3750, Nham_4050, Nham_4333.
(2) 3-Phospho-D-glycerate <=> 3-Phospho-D-glyceroyl phosphate. ATP + 3-Phospho-D-glycerate <=> ADP + 3-Phospho-D-glyceroyl phosphate (R01512, EC 2.7.2.3). Catalysed by phosphoglycerate kinase: Nham_3533.
(3) 3-Phospho-D-glyceroyl phosphate <=> D-Glyceraldehyde 3-phosphate. D-Glyceraldehyde 3-phosphate + Orthophosphate + NAD+ <=> 3-Phospho-D-glyceroyl phosphate + NADH + H+ (R01061, EC 1.2.1.12). Catalysed by glyceraldehyde 3-phosphate dehydrogenase (phosphorylating): Nham_3532.
(4) D-Glyceraldehyde 3-phosphate <=> Glycerone phosphate (R01015, EC 5.3.1.1). Catalysed by triosephosphate isomerase (TIM): Nham_1736.
(5) D-Glyceraldehyde 3-phosphate + Glycerone phosphate <=> D-Fructose 1,6-bisphosphate. D-Fructose 1,6-bisphosphate <=> Glycerone phosphate + D-Glyceraldehyde 3-phosphate (R01068, EC 4.1.2.13). Catalysed by fructose-bisphosphate aldolase, class I: Nham_3534; fructose-bisphosphate aldolase, class II: Nham_3752, Nham_4048.
(6) D-Fructose 1,6-bisphosphate <=> D-Fructose 6-phosphate. D-Fructose 1,6-bisphosphate + H2O <=> D-Fructose 6-phosphate + Orthophosphate (R00762, EC 3.1.3.11). Catalysed by fructose-1,6-bisphosphatase I: Nham_3754, Nham_4046; fructose-1,6-bisphosphatase II / sedoheptulose-1,7-bisphosphatase: Nham_2308.
(7) D-Fructose 6-phosphate + D-Glyceraldehyde 3-phosphate <=> D-Erythrose 4-phosphate + D-Xylulose 5-phosphate (R01067, EC 2.2.1.1). Catalysed by transketolase: Nham_3531.
(8) D-Erythrose 4-phosphate + Glycerone phosphate <=> Sedoheptulose 1,7-bisphosphate. Sedoheptulose 1,7-bisphosphate <=> Glycerone phosphate + D-Erythrose 4-phosphate (R01829, EC 4.1.2.13). Catalysed by fructose-bisphosphate aldolase, class I: Nham_3534; fructose-bisphosphate aldolase, class II: Nham_3752, Nham_4048.
(9) From the product of step 7: D-Erythrose 4-phosphate + D-Fructose 6-phosphate <=> Sedoheptulose 7-phosphate + D-Glyceraldehyde 3-phosphate. Sedoheptulose 7-phosphate + D-Glyceraldehyde 3-phosphate <=> D-Erythrose 4-phosphate + D-Fructose 6-phosphate (R08575, EC 2.2.1.2). Catalysed by transaldolase / glucose-6-phosphate isomerase: Nham_3269.
(10) From the product of step 8: Sedoheptulose 1,7-bisphosphate <=> Sedoheptulose 7-phosphate. Sedoheptulose 1,7-bisphosphate + H2O <=> Sedoheptulose 7-phosphate + Orthophosphate (R01845, EC 3.1.3.11, 3.1.3.37). Catalysed by fructose-1,6-bisphosphatase II / sedoheptulose-1,7-bisphosphatase: Nham_2308.
(11) Sedoheptulose 7-phosphate + D-Glyceraldehyde 3-phosphate <=> D-Ribose 5-phosphate + D-Xylulose 5-phosphate (R01641, EC 2.2.1.1). Catalysed by transketolase: Nham_3531.
(12) D-Ribose 5-phosphate <=> D-Ribulose 5-phosphate (R01056, EC 5.3.1.6). Catalysed by ribose 5-phosphate isomerase A: Nham_1480.
(13) From the product of step 11: D-Xylulose 5-phosphate <=> D-Ribulose 5-phosphate. D-Ribulose 5-phosphate <=> D-Xylulose 5-phosphate (R01529, EC 5.1.3.1). Catalysed by ribulose-phosphate 3-epimerase: Nham_2620.
(14) D-Ribulose 5-phosphate <=> D-Ribulose 1,5-bisphosphate. ATP + D-Ribulose 5-phosphate <=> ADP + D-Ribulose 1,5-bisphosphate (R01523, EC 2.7.1.19). Catalysed by phosphoribulokinase: Nham_3753, Nham_4047.

## Pentose phosphate pathway (Pentose phosphate cycle) (module M00004, complete in this genome)
(1) beta-D-Glucose 6-phosphate <=> D-Glucono-1,5-lactone 6-phosphate. beta-D-Glucose 6-phosphate + NADP+ <=> D-Glucono-1,5-lactone 6-phosphate + NADPH + H+ (R02736, EC 1.1.1.363, 1.1.1.49). Catalysed by glucose-6-phosphate 1-dehydrogenase: Nham_3271. Alternatively: beta-D-Glucose 6-phosphate + NAD+ <=> D-Glucono-1,5-lactone 6-phosphate + NADH + H+ (R10907, EC 1.1.1.363). Catalysed by glucose-6-phosphate 1-dehydrogenase: Nham_3271.
(2) D-Glucono-1,5-lactone 6-phosphate <=> 6-Phospho-D-gluconate. D-Glucono-1,5-lactone 6-phosphate + H2O <=> 6-Phospho-D-gluconate (R02035, EC 3.1.1.31). Catalysed by 6-phosphogluconolactonase: Nham_3272.
(3) 6-Phospho-D-gluconate <=> D-Ribulose 5-phosphate. 6-Phospho-D-gluconate + NADP+ <=> D-Ribulose 5-phosphate + CO2 + NADPH + H+ (R01528, EC 1.1.1.44). Catalysed by 6-phosphogluconate dehydrogenase: Nham_3270. Alternatively: 6-Phospho-D-gluconate + NAD+ <=> D-Ribulose 5-phosphate + CO2 + NADH + H+ (R10221, EC 1.1.1.343). Catalysed by 6-phosphogluconate dehydrogenase: Nham_3270.
(4) D-Ribulose 5-phosphate <=> D-Xylulose 5-phosphate. Reaction R01529 (Nham_2620), as in step 13 of module M00165.
(5) From the product of step 3: D-Ribulose 5-phosphate <=> D-Ribose 5-phosphate. Reaction R01056 (Nham_1480), as in step 12 of module M00165.
(6) D-Ribose 5-phosphate + D-Xylulose 5-phosphate <=> Sedoheptulose 7-phosphate + D-Glyceraldehyde 3-phosphate. Reaction R01641 (Nham_3531), as in step 11 of module M00165.
(7) Sedoheptulose 7-phosphate + D-Glyceraldehyde 3-phosphate <=> D-Erythrose 4-phosphate + D-Fructose 6-phosphate. Reaction R08575 (Nham_3269), as in step 9 of module M00165.
(8) D-Erythrose 4-phosphate + D-Xylulose 5-phosphate <=> D-Fructose 6-phosphate + D-Glyceraldehyde 3-phosphate. Reaction R01067 (Nham_3531), as in step 7 of module M00165.
(9) D-Fructose 6-phosphate <=> alpha-D-Glucose 6-phosphate. alpha-D-Glucose 6-phosphate <=> D-Fructose 6-phosphate (R13199, EC 5.3.1.9). Catalysed by transaldolase / glucose-6-phosphate isomerase: Nham_3269.
(10) alpha-D-Glucose 6-phosphate <=> beta-D-Glucose 6-phosphate (R02739, EC 5.3.1.9). Catalysed by transaldolase / glucose-6-phosphate isomerase: Nham_3269.

## Citrate cycle (TCA cycle, Krebs cycle) (module M00009, complete in this genome)
(1) Acetyl-CoA + Oxaloacetate <=> Citrate. Citrate + CoA <=> Acetyl-CoA + H2O + Oxaloacetate (R00351, EC 2.3.3.1). Catalysed by citrate synthase: Nham_1708.
(2) Citrate <=> Isocitrate. Citrate <=> cis-Aconitate + H2O (R01325, EC 4.2.1.3). Catalysed by aconitate hydratase: Nham_0408, Nham_0914, Nham_4079. Then: Isocitrate <=> cis-Aconitate + H2O (R01900, EC 4.2.1.3). Catalysed by aconitate hydratase: Nham_0408, Nham_0914, Nham_4079. Alternatively: Citrate <=> Isocitrate (R01324, EC 4.2.1.3). Catalysed by aconitate hydratase: Nham_0408, Nham_0914, Nham_4079.
(3) Isocitrate <=> 2-Oxoglutarate. Isocitrate + NADP+ <=> Oxalosuccinate + NADPH + H+ (R01899, EC 1.1.1.42). Catalysed by isocitrate dehydrogenase: Nham_1623. Then: Oxalosuccinate <=> 2-Oxoglutarate + CO2 (R00268, EC 1.1.1.42). Catalysed by isocitrate dehydrogenase: Nham_1623. Alternatively: Isocitrate + NADP+ <=> 2-Oxoglutarate + CO2 + NADPH + H+ (R00267, EC 1.1.1.42). Catalysed by isocitrate dehydrogenase: Nham_1623.
(4) 2-Oxoglutarate + Enzyme N6-(lipoyl)lysine => [Dihydrolipoyllysine-residue succinyltransferase] S-succinyldihydrolipoyllysine. 2-Oxoglutarate + Thiamin diphosphate <=> 3-Carboxy-1-hydroxypropyl-ThPP + CO2 (R00621, EC 1.2.4.2). Catalysed by 2-oxoglutarate dehydrogenase E1 component: Nham_0542. Then: 3-Carboxy-1-hydroxypropyl-ThPP + Enzyme N6-(lipoyl)lysine <=> [Dihydrolipoyllysine-residue succinyltransferase] S-succinyldihydrolipoyllysine + Thiamin diphosphate (R03316, EC 1.2.4.2). Catalysed by 2-oxoglutarate dehydrogenase E1 component: Nham_0542. Alternatively: 2-Oxoglutarate + Enzyme N6-(lipoyl)lysine <=> [Dihydrolipoyllysine-residue succinyltransferase] S-succinyldihydrolipoyllysine + CO2 (R01700, EC 1.2.4.2). Catalysed by 2-oxoglutarate dehydrogenase E1 component: Nham_0542.
(5) [Dihydrolipoyllysine-residue succinyltransferase] S-succinyldihydrolipoyllysine => Succinyl-CoA + Enzyme N6-(dihydrolipoyl)lysine. Succinyl-CoA + Enzyme N6-(dihydrolipoyl)lysine <=> CoA + [Dihydrolipoyllysine-residue succinyltransferase] S-succinyldihydrolipoyllysine (R02570, EC 2.3.1.61). Catalysed by 2-oxoglutarate dehydrogenase E2 component (dihydrolipoamide succinyltransferase): Nham_0541.
(6) Enzyme N6-(dihydrolipoyl)lysine <=> Enzyme N6-(lipoyl)lysine. Enzyme N6-(dihydrolipoyl)lysine + NAD+ <=> Enzyme N6-(lipoyl)lysine + NADH + H+ (R07618, EC 1.8.1.4). Catalysed by dihydrolipoyl dehydrogenase: Nham_0537, Nham_1752.
(7) Succinyl-CoA <=> Succinate. ATP + Succinate + CoA <=> ADP + Orthophosphate + Succinyl-CoA (R00405, EC 6.2.1.5). Catalysed by succinyl-CoA synthetase alpha subunit: Nham_0543; succinyl-CoA synthetase beta subunit: Nham_0544.
(8) Succinate <=> Fumarate. Quinone + Succinate <=> Hydroquinone + Fumarate (R02164, EC 1.3.5.1). Catalysed by succinate dehydrogenase flavoprotein subunit: Nham_3618; succinate dehydrogenase iron-sulfur subunit: Nham_3619; succinate dehydrogenase cytochrome b subunit: Nham_3616; succinate dehydrogenase membrane anchor subunit: Nham_3617.
(9) Fumarate <=> (S)-Malate. (S)-Malate <=> Fumarate + H2O (R01082, EC 4.2.1.2). Catalysed by fumarate hydratase, class II: Nham_2732.
(10) (S)-Malate <=> Oxaloacetate. (S)-Malate + NAD+ <=> Oxaloacetate + NADH + H+ (R00342, EC 1.1.1.37). Catalysed by malate dehydrogenase: Nham_0545.

## Valine/isoleucine biosynthesis, pyruvate => valine / 2-oxobutanoate => isoleucine (module M00019, complete in this genome)
(1) Pyruvate <=> (S)-2-Acetolactate. (S)-2-Acetolactate + CO2 <=> 2 Pyruvate (R00226, EC 2.2.1.6). Catalysed by acetolactate synthase I/II/III large subunit: Nham_2722, Nham_3384; acetolactate synthase I/III small subunit: Nham_2721.
(2) (S)-2-Acetolactate <=> 3-Hydroxy-3-methyl-2-oxobutanoic acid (R05071, EC 1.1.1.86). Catalysed by ketol-acid reductoisomerase: Nham_2720.
(3) 3-Hydroxy-3-methyl-2-oxobutanoic acid => (R)-2,3-Dihydroxy-3-methylbutanoate. (R)-2,3-Dihydroxy-3-methylbutanoate + NADP+ <=> 3-Hydroxy-3-methyl-2-oxobutanoic acid + NADPH + H+ (R04440, EC 1.1.1.86). Catalysed by ketol-acid reductoisomerase: Nham_2720.
* Alternative to steps 2-3: (S)-2-Acetolactate => (R)-2,3-Dihydroxy-3-methylbutanoate. (R)-2,3-Dihydroxy-3-methylbutanoate + NADP+ <=> (S)-2-Acetolactate + NADPH + H+ (R04439, EC 1.1.1.86). Catalysed by ketol-acid reductoisomerase: Nham_2720.
(4) (R)-2,3-Dihydroxy-3-methylbutanoate <=> 3-Methyl-2-oxobutanoic acid. (R)-2,3-Dihydroxy-3-methylbutanoate <=> 3-Methyl-2-oxobutanoic acid + H2O (R04441, EC 4.2.1.9). Catalysed by dihydroxy-acid dehydratase: Nham_0169.
(5) 3-Methyl-2-oxobutanoic acid <=> L-Valine. L-Valine + 2-Oxoglutarate <=> 3-Methyl-2-oxobutanoic acid + L-Glutamate (R01214, EC 2.6.1.42). Catalysed by branched-chain amino acid aminotransferase: Nham_3139.
(6) New starting compound: 2-Oxobutanoate <=> (S)-2-Aceto-2-hydroxybutanoate. Pyruvate + 2-Oxobutanoate <=> (S)-2-Aceto-2-hydroxybutanoate + CO2 (R08648, EC 2.2.1.6). Catalysed by acetolactate synthase I/II/III large subunit: Nham_2722, Nham_3384; acetolactate synthase I/III small subunit: Nham_2721.
(7) (S)-2-Aceto-2-hydroxybutanoate <=> (R)-3-Hydroxy-3-methyl-2-oxopentanoate (R05069, EC 1.1.1.86). Catalysed by ketol-acid reductoisomerase: Nham_2720.
(8) (R)-3-Hydroxy-3-methyl-2-oxopentanoate => (R)-2,3-Dihydroxy-3-methylpentanoate. (R)-2,3-Dihydroxy-3-methylpentanoate + NADP+ <=> (R)-3-Hydroxy-3-methyl-2-oxopentanoate + NADPH + H+ (R05068, EC 1.1.1.86). Catalysed by ketol-acid reductoisomerase: Nham_2720.
(9) (R)-2,3-Dihydroxy-3-methylpentanoate <=> (S)-3-Methyl-2-oxopentanoic acid. (R)-2,3-Dihydroxy-3-methylpentanoate <=> (S)-3-Methyl-2-oxopentanoic acid + H2O (R05070, EC 4.2.1.9). Catalysed by dihydroxy-acid dehydratase: Nham_0169.
(10) (S)-3-Methyl-2-oxopentanoic acid <=> L-Isoleucine. L-Isoleucine + 2-Oxoglutarate <=> (S)-3-Methyl-2-oxopentanoic acid + L-Glutamate (R02199, EC 2.6.1.42). Catalysed by branched-chain amino acid aminotransferase: Nham_3139.

## De novo purine biosynthesis, PRPP + glutamine => IMP (module M00048, complete in this genome)
(1) 5-Phospho-alpha-D-ribose 1-diphosphate + L-Glutamine <=> 5-Phosphoribosylamine. 5-Phosphoribosylamine + Diphosphate + L-Glutamate <=> L-Glutamine + 5-Phospho-alpha-D-ribose 1-diphosphate + H2O (R01072, EC 2.4.2.14). Catalysed by amidophosphoribosyltransferase: Nham_2293.
(2) 5-Phosphoribosylamine <=> 5'-Phosphoribosylglycinamide. ATP + 5-Phosphoribosylamine + Glycine <=> ADP + Orthophosphate + 5'-Phosphoribosylglycinamide (R04144, EC 6.3.4.13). Catalysed by phosphoribosylamine---glycine ligase: Nham_3173.
(3) 5'-Phosphoribosylglycinamide <=> 5'-Phosphoribosyl-N-formylglycinamide. 10-Formyltetrahydrofolate + 5'-Phosphoribosylglycinamide <=> Tetrahydrofolate + 5'-Phosphoribosyl-N-formylglycinamide (R04325, EC 2.1.2.2). Catalysed by phosphoribosylglycinamide formyltransferase 1: Nham_2119.
(4) 5'-Phosphoribosyl-N-formylglycinamide <=> 2-(Formamido)-N1-(5'-phosphoribosyl)acetamidine. ATP + 5'-Phosphoribosyl-N-formylglycinamide + L-Glutamine + H2O <=> ADP + Orthophosphate + 2-(Formamido)-N1-(5'-phosphoribosyl)acetamidine + L-Glutamate (R04463, EC 6.3.5.3). Catalysed by phosphoribosylformylglycinamidine synthase subunit PurS: Nham_1634; phosphoribosylformylglycinamidine synthase subunit PurQ / glutaminase: Nham_1635; phosphoribosylformylglycinamidine synthase subunit PurL: Nham_1636.
(5) 2-(Formamido)-N1-(5'-phosphoribosyl)acetamidine <=> Aminoimidazole ribotide. ATP + 2-(Formamido)-N1-(5'-phosphoribosyl)acetamidine <=> ADP + Orthophosphate + Aminoimidazole ribotide (R04208, EC 6.3.3.1). Catalysed by phosphoribosylformylglycinamidine cyclo-ligase: Nham_2118.
(6) Aminoimidazole ribotide <=> 5-Carboxyamino-1-(5-phospho-D-ribosyl)imidazole. ATP + Aminoimidazole ribotide + HCO3- <=> ADP + Orthophosphate + 5-Carboxyamino-1-(5-phospho-D-ribosyl)imidazole (R07404, EC 6.3.4.18). Catalysed by 5-(carboxyamino)imidazole ribonucleotide synthase: Nham_1235.
(7) 5-Carboxyamino-1-(5-phospho-D-ribosyl)imidazole <=> 1-(5-Phospho-D-ribosyl)-5-amino-4-imidazolecarboxylate (R07405, EC 5.4.99.18). Catalysed by 5-(carboxyamino)imidazole ribonucleotide mutase: Nham_1236.
